Carbohydrates and related molecules in an organism or community that the file does not name
Subsystem of NT5003 (franciscozorrilla/melanie_screen_GEMs), a genome-scale metabolic model of an organism or community that the file does not name. It holds 5 reactions and 1 gene.
The model file names no subsystems; reactions are grouped by the subsystem or pathway that their identifiers have in BiGG, VMH, KEGG or MetaCyc, so a group may be only a fragment of its pathway.

1. Aldehyde dehydrogenase  propanal  NAD
   H2O + NAD+ + Propanal → 2 H+ + NADH + Propionate (n-C3:0)  (cytosol)

2. Inositol catabolic reactions  lumped
   ATP + 2-Inosose → ADP + Dihydroxyacetone phosphate + 2 H+ + Malonate semialdehyde  (cytosol)
   Genes: NZ_CP069563_1_2981

3. B phosphoglucomutase, EC 5.4.2.6
   Beta D glucose 6 phosphate ⇌ Beta D Glucose 1 phosphate  (cytosol)

4. Salicin 6 phosphate glucohydrolase, EC 3.2.1.86
   H2O + Salicin 6-phosphate → D-Glucose 6-phosphate + 2 Hydroxymethyl phenol  (cytosol)

5. D sorbitol dehydrogenase, EC 1.1.99.21
   FAD + D-Sorbitol ⇌ FADH2 + L Sorbose  (cytosol)